One subsystem of Path2Models BMID000000140776, a genome-scale metabolic model of Lactobacillus acidophilus (strain 30SC): 11 reactions and 6 genes.
The model assigns no subsystems; reactions are grouped by the KEGG pathway of their KEGG reaction, so a group may be only a fragment of its pathway. Arrows are two-way because the pipeline did not curate directions.

1. dihydrofolate:NAD+ oxidoreductase, EC 1.5.1.3
   H(+) + NADH(2-) + folate <-> dihydrofolate(2-) + NAD(+)  (intracellular)
   Genes: LAC30SC_04520

2. 5,6,7,8-tetrahydrofolate:NAD+ oxidoreductase, EC 1.5.1.3
   H(+) + NADH(2-) + dihydrofolate(2-) <-> (6S)-5,6,7,8-tetrahydrofolate + NAD(+)  (intracellular)
   Genes: LAC30SC_04520

3. 5,6,7,8-tetrahydrofolate:NAD+ oxidoreductase, EC 1.5.1.3
   2 H(+) + 2 NADH(2-) + folate <-> (6S)-5,6,7,8-tetrahydrofolate + 2 NAD(+)  (intracellular)
   Genes: LAC30SC_04520

4. 5,6,7,8-tetrahydrofolate:NADP+ oxidoreductase, EC 1.5.1.3
   H(+) + dihydrofolate(2-) + NADPH <-> NADP(+) + (6S)-5,6,7,8-tetrahydrofolate  (intracellular)
   Genes: LAC30SC_04520 or MetaCyc_GHOY_932_MONOMER

5. dihydrofolate:NADP+ oxidoreductase, EC 1.5.1.3
   H(+) + NADPH + folate <-> dihydrofolate(2-) + NADP(+)  (intracellular)
   Genes: LAC30SC_04520

6. 7,8-dihydropteroate:L-glutamate ligase (ADP-forming), EC 6.3.2.12, 6.3.2.17
   H(+) + dihydrofolate(2-) + ADP + phosphate <-> ATP + L-glutamate + 7,8-dihydropteroate  (intracellular)
   Genes: LAC30SC_03965 or MetaCyc_GHOY_829_MONOMER

7. Tetrahydrofolyl-[Glu](n):L-glutamate gamma-ligase (ADP-forming), EC 6.3.2.17
   Tetrahydrofolyl-[Glu](n) + ATP + L-glutamate <-> Tetrahydrofolyl-[Glu](n) + ADP + phosphate  (intracellular)
   Genes: LAC30SC_03965

8. Tetrahydrofolate:L-glutamate gamma-ligase (ADP-forming), EC 6.3.2.17
   ATP + (6S)-5,6,7,8-tetrahydrofolate + L-glutamate <-> a tetrahydrofolate-glutamate + ADP + phosphate  (intracellular)
   Genes: LAC30SC_03965

9. chorismate:L-glutamine aminotransferase, EC 2.6.1.85
   chorismate(2-) + L-glutamine zwitterion <-> 4-amino-4-deoxychorismate(1-) + L-glutamate  (intracellular)
   Genes: MetaCyc_GHOY_1151_MONOMER or MetaCyc_GHOY_2033_MONOMER

10. 4-amino-4-deoxychorismate pyruvate-lyase, EC 4.1.3.38
   H(+) + pyruvate + 4-aminobenzoate <-> 4-amino-4-deoxychorismate(1-)  (intracellular)

11. 5,6,7,8-tetrahydrofolate:NADP+ oxidoreductase, EC 1.5.1.3
   2 H(+) + 2 NADPH + folate <-> 2 NADP(+) + (6S)-5,6,7,8-tetrahydrofolate  (intracellular)
   Genes: LAC30SC_04520

Genes: LAC30SC_04520, MetaCyc_GHOY_932_MONOMER, LAC30SC_03965, MetaCyc_GHOY_829_MONOMER, MetaCyc_GHOY_1151_MONOMER, MetaCyc_GHOY_2033_MONOMER

Subsystem: Folate biosynthesis